Base excision repair - Halomonas sp. M1
KEGG pathway hamz03410
Organism: Halomonas sp. M1 (Prokaryotes > Bacteria > other Gammaproteobacteria > Halomonas)
Derived from the reference map by orthology, which does not show that the pathway is active here.
Only part of this genome's gene assignments is listed here.
Class: Genetic Information Processing > Replication and repair

## Genes
* nfo (P8S55_03140): deoxyribonuclease IV [K01151; EC 3.1.21.2]
* P8S55_11005: DNA-3-methyladenine glycosylase 2 family protein [K01247; EC 3.2.2.21]
* ligB (P8S55_11625): DNA ligase (NAD+) [K01972; EC 6.5.1.2]
* ligA (P8S55_15075): DNA ligase (NAD+) [K01972; EC 6.5.1.2]
* polA (P8S55_08190): DNA polymerase I [K02335; EC 2.7.7.7]
* mutY (P8S55_08485): A/G-specific adenine glycosylase [K03575; EC 3.2.2.31]
* ung (P8S55_01175): uracil-DNA glycosylase [K03648; EC 3.2.2.27]
* nei (P8S55_02265): endonuclease VIII [K05522; EC 3.2.2.-, 4.2.99.18]
* mutM (P8S55_13895): formamidopyrimidine-DNA glycosylase [K10563; EC 3.2.2.23, 4.2.99.18]
* nth (P8S55_02615): endonuclease III [K10773; EC 3.2.2.-, 4.2.99.18]
